A KEGG organism pathway
Organism: Haemophilus influenzae 477 (Prokaryotes > Bacteria > other Gammaproteobacteria > Haemophilus)
Derived from the reference map by orthology, which does not show that the pathway is active here.

[Reaction sequence 1 (genes listed for only part of it)]
1. L-Aspartate => 4-Phospho-L-aspartate. ATP + L-Aspartate <=> ADP + 4-Phospho-L-aspartate (R00480, EC 2.7.2.4). Catalysed by bifunctional aspartokinase / homoserine dehydrogenase 1: thrA (NTHI477_01119).
2. 4-Phospho-L-aspartate => L-Aspartate 4-semialdehyde. L-Aspartate 4-semialdehyde + Orthophosphate + NADP+ <=> 4-Phospho-L-aspartate + NADPH + H+ (R02291, EC 1.2.1.11). Catalysed by aspartate-semialdehyde dehydrogenase: asd (NTHI477_01746).
3. L-Aspartate 4-semialdehyde => (2S,4S)-4-Hydroxy-2,3,4,5-tetrahydrodipicolinate. L-Aspartate 4-semialdehyde + Pyruvate <=> (2S,4S)-4-Hydroxy-2,3,4,5-tetrahydrodipicolinate + H2O (R10147, EC 4.3.3.7). Catalysed by 4-hydroxy-tetrahydrodipicolinate synthase: dapA (NTHI477_01293).
4. (2S,4S)-4-Hydroxy-2,3,4,5-tetrahydrodipicolinate => 2,3,4,5-Tetrahydrodipicolinate. 2,3,4,5-Tetrahydrodipicolinate + NAD+ + H2O <=> (2S,4S)-4-Hydroxy-2,3,4,5-tetrahydrodipicolinate + NADH + H+ (R04198, EC 1.17.1.8). Catalysed by 4-hydroxy-tetrahydrodipicolinate reductase: dapB (NTHI477_00138). Alternatively: 2,3,4,5-Tetrahydrodipicolinate + NADP+ + H2O <=> (2S,4S)-4-Hydroxy-2,3,4,5-tetrahydrodipicolinate + NADPH + H+ (R04199, EC 1.17.1.8). Catalysed by 4-hydroxy-tetrahydrodipicolinate reductase: dapB.
5. 2,3,4,5-Tetrahydrodipicolinate => N-Succinyl-2-L-amino-6-oxoheptanedioate. Succinyl-CoA + 2,3,4,5-Tetrahydrodipicolinate + H2O <=> CoA + N-Succinyl-2-L-amino-6-oxoheptanedioate (R04365, EC 2.3.1.117). Catalysed by 2,3,4,5-tetrahydropyridine-2,6-dicarboxylate N-succinyltransferase: dapD (NTHI477_00507).
6. N-Succinyl-2-L-amino-6-oxoheptanedioate <=> N-Succinyl-LL-2,6-diaminoheptanedioate. Reaction R04475. No gene is listed for this step.
7. N-Succinyl-LL-2,6-diaminoheptanedioate => LL-2,6-Diaminoheptanedioate. N-Succinyl-LL-2,6-diaminoheptanedioate + H2O <=> Succinate + LL-2,6-Diaminoheptanedioate (R02734, EC 3.5.1.18). Catalysed by succinyl-diaminopimelate desuccinylase: dapE (NTHI477_01126).
8. LL-2,6-Diaminoheptanedioate <=> meso-2,6-Diaminoheptanedioate (R02735, EC 5.1.1.7). Catalysed by diaminopimelate epimerase: dapF (NTHI477_00958).
9. meso-2,6-Diaminoheptanedioate => L-Lysine. meso-2,6-Diaminoheptanedioate <=> L-Lysine + CO2 (R00451, EC 4.1.1.20). Catalysed by diaminopimelate decarboxylase: lysA (NTHI477_00980).

[Further reactions]
- meso-2,6-Diaminoheptanedioate => UDP-N-acetylmuramoyl-L-alanyl-gamma-D-glutamyl-meso-2,6-diaminopimelate. ATP + UDP-N-acetylmuramoyl-L-alanyl-D-glutamate + meso-2,6-Diaminoheptanedioate <=> ADP + Orthophosphate + UDP-N-acetylmuramoyl-L-alanyl-gamma-D-glutamyl-meso-2,6-diaminopimelate (R02788, EC 6.3.2.13). Catalysed by UDP-N-acetylmuramoyl-L-alanyl-D-glutamate--2,6-diaminopimelate ligase: murE (NTHI477_00604).
- UDP-N-acetylmuramoyl-L-alanyl-gamma-D-glutamyl-meso-2,6-diaminopimelate => UDP-N-acetylmuramoyl-L-alanyl-D-glutamyl-6-carboxy-L-lysyl-D-alanyl-D-alanine. ATP + UDP-N-acetylmuramoyl-L-alanyl-gamma-D-glutamyl-meso-2,6-diaminopimelate + D-Alanyl-D-alanine <=> ADP + Orthophosphate + UDP-N-acetylmuramoyl-L-alanyl-D-glutamyl-6-carboxy-L-lysyl-D-alanyl-D-alanine (R04617, EC 6.3.2.10). Catalysed by UDP-N-acetylmuramoyl-tripeptide--D-alanyl-D-alanine ligase: murF (NTHI477_00603).
- L-Homoserine <=> L-Aspartate 4-semialdehyde. L-Homoserine + NAD+ <=> L-Aspartate 4-semialdehyde + NADH + H+ (R01773, EC 1.1.1.3). Catalysed by bifunctional aspartokinase / homoserine dehydrogenase 1: thrA.
- L-Homoserine <=> L-Aspartate 4-semialdehyde. L-Homoserine + NADP+ <=> L-Aspartate 4-semialdehyde + NADPH + H+ (R01775, EC 1.1.1.3). Catalysed by bifunctional aspartokinase / homoserine dehydrogenase 1: thrA.

Name of this pathway: Lysine biosynthesis - Haemophilus influenzae 477
KEGG pathway hiw00300
Class: Metabolism > Amino acid metabolism
